# Cardiolipin Biosynthesis CL(18:1(11Z)/18:3(6Z,9Z,12Z)/18:3(9Z,12Z,15Z)/20:4(8Z,11Z,14Z,17Z)) (SMP0085145, PW086163)

Organism: Caenorhabditis elegans
Category: Metabolic

## Description
Cardiolipin (CL) is an important component of the inner mitochondrial membrane where it constitutes about 20% of the total lipid composition. It is essential for the optimal function of numerous enzymes that are involved in mitochondrial energy metabolism (Wikipedia). Cardiolipin biosynthesis occurs mainly in the mitochondria, but there also exists an alternative synthesis route for CDP-diacylglycerol that takes place in the endoplasmic reticulum. This second route may supplement this pathway. All membrane-localized enzymes are coloured dark green in the image. First, dihydroxyacetone phosphate (or glycerone phosphate) from glycolysis is used by the cytosolic enzyme glycerol-3-phosphate dehydrogenase [NAD(+)] to synthesize sn-glycerol 3-phosphate. Second, the mitochondrial outer membrane enzyme glycerol-3-phosphate acyltransferase esterifies an acyl-group to the sn-1 position of sn-glycerol 3-phosphate to form 1-acyl-sn-glycerol 3-phosphate (lysophosphatidic acid or LPA). Third, the enzyme 1-acyl-sn-glycerol-3-phosphate acyltransferase converts LPA into phosphatidic acid (PA or 1,2-diacyl-sn-glycerol 3-phosphate) by esterifying an acyl-group to the sn-2 position of the glycerol backbone. PA is then transferred to the inner mitochondrial membrane to continue cardiolipin synthesis. Fourth, magnesium-dependent phosphatidate cytidylyltransferase catalyzes the conversion of PA into CDP-diacylglycerol. Fifth, CDP-diacylglycerol--glycerol-3-phosphate 3-phosphatidyltransferase synthesizes phosphatidylglycerophosphate (PGP). Sixth, phosphatidylglycerophosphatase and protein-tyrosine phosphatase dephosphorylates PGP to form phosphatidylglycerol (PG). Last, cardiolipin synthase catalyzes the synthesis of cardiolipin by transferring a phosphatidyl group from a second CDP-diacylglycerol to PG.

## Reactions and transport
1. NADH + Dihydroxyacetone phosphate + Hydrogen Ion => NAD + Glycerol 3-phosphate; enzyme: Glycerol-3-phosphate dehydrogenase [NAD(+)], cytoplasmic (gpdh-2)
2. Glycerol 3-phosphate + cis-Vaccenoyl-CoA => Coenzyme A + LPA(18:1(11Z)/0:0); enzyme: Probable glycerol-3-phosphate acyltransferase, mitochondrial (acl-6)
3. gamma-Linolenoyl-CoA + LPA(18:1(11Z)/0:0) => Coenzyme A + PA(18:1(11Z)/18:3(6Z,9Z,12Z)); enzyme: Putative 1-acyl-sn-glycerol-3-phosphate acyltransferase acl-1 (acl-1)
4. Transport: PA(18:1(11Z)/18:3(6Z,9Z,12Z)) [Mitochondrial Outer Membrane] => PA(18:1(11Z)/18:3(6Z,9Z,12Z)) [Mitochondrial Inner Membrane]
5. PA(18:1(11Z)/18:3(6Z,9Z,12Z)) + Cytidine triphosphate => Pyrophosphate + CDP-DG(18:1(11Z)/18:3(6Z,9Z,12Z)); enzyme: Phosphatidate cytidylyltransferase (cdgs-1); EC 2.7.7.41
6. CDP-DG(18:1(11Z)/18:3(6Z,9Z,12Z)) + Glycerol 3-phosphate => PGP(18:1(11Z)/18:3(6Z,9Z,12Z)) + Cytidine monophosphate; enzyme: CDP-diacylglycerol--glycerol-3-phosphate 3-phosphatidyltransferase (pgs-1); EC 2.7.8.5
7. PGP(18:1(11Z)/18:3(6Z,9Z,12Z)) + Water => PG(18:1(11Z)/18:3(6Z,9Z,12Z)) + Phosphate; enzyme: Uncharacterized protein (F13D11.3)
8. CDP-DG(18:3(9Z,12Z,15Z)/20:4(8Z,11Z,14Z,17Z)) + PG(18:1(11Z)/18:3(6Z,9Z,12Z)) => Cytidine monophosphate + CL(18:1(11Z)/18:3(6Z,9Z,12Z)/18:3(9Z,12Z,15Z)/20:4(8Z,11Z,14Z,17Z)); enzyme: Probable cardiolipin synthase (CMP-forming) (crls-1)

## Linked pathways
Glycolysis via Dihydroxyacetone phosphate

## Proteins
Probable glycerol-3-phosphate dehydrogenase 2 (gpdh-2, P34517); Probable cardiolipin synthase (CMP-forming) (crls-1, O01916); Uncharacterized protein (F13D11.3, Q19388); CDP-diacylglycerol--glycerol-3-phosphate 3-phosphatidyltransferase (pgs-1, Q9BL79); Phosphatidate cytidylyltransferase (cdgs-1, P53439); Putative 1-acyl-sn-glycerol-3-phosphate acyltransferase acl-1 (acl-1, Q93841); Probable glycerol-3-phosphate acyltransferase, mitochondrial (acl-6, Q22949)

## Metabolites
CDP-DG(18:1(11Z)/18:3(6Z,9Z,12Z)); CDP-DG(18:3(9Z,12Z,15Z)/20:4(8Z,11Z,14Z,17Z)); CL(18:1(11Z)/18:3(6Z,9Z,12Z)/18:3(9Z,12Z,15Z)/20:4(8Z,11Z,14Z,17Z)); Coenzyme A; Cytidine monophosphate; Cytidine triphosphate; Dihydroxyacetone phosphate; Glycerol 3-phosphate; Hydrogen Ion; LPA(18:1(11Z)/0:0); NAD; NADH; PA(18:1(11Z)/18:3(6Z,9Z,12Z)); PG(18:1(11Z)/18:3(6Z,9Z,12Z)); PGP(18:1(11Z)/18:3(6Z,9Z,12Z)); Phosphate; Pyrophosphate; Water; cis-Vaccenoyl-CoA; gamma-Linolenoyl-CoA